Fatty Acid Metabolism in an organism or community that the file does not name
Subsystem of 1252 (emmaatlls/git_repository_emma), a genome-scale metabolic model of an organism or community that the file does not name. It holds 134 reactions and 8 genes.
The model file names no subsystems; reactions are grouped by the subsystem or pathway that their identifiers have in BiGG, VMH, KEGG or MetaCyc, so a group may be only a fragment of its pathway.

reaction | equation | compartment | EC | gene rule | PMID
ACOAD26f: Acyl CoA dehydrogenase  acyl CoA dehydrogenase  oleicyl CoA   C181d9 | Flavin adenine dinucleotide oxidized + Octadecenoyl-CoA (n-C18:1CoA) <=> Flavin adenine dinucleotide reduced + Trans cis octadeca 2 9 dienoyl CoA | cytosol | - | - | -
ECOAH29: 3 hydroxyacyl CoA dehydratase  3 hydroxy  9Z  octadecenyl CoA | S 3 hydroxy 9Z octadecenyl CoA <=> H2O + Trans cis octadeca 2 9 dienoyl CoA | cytosol | - | JKJOLH_02374 | -
ECOAH25: 3 hydroxyacyl CoA dehydratase  3 hydroxy  11Z  octadecenyl CoA | 3 hydroxy 11Z octadecenyl CoA <=> H2O + Trans cis octadeca 2 11 dienoyl CoA | cytosol | - | JKJOLH_02374 | -
ACOAD22f: Acyl CoA dehydrogenase  vaccenyl CoA | Flavin adenine dinucleotide oxidized + Vaccenyl coenzyme A <=> Flavin adenine dinucleotide reduced + Trans cis octadeca 2 11 dienoyl CoA | cytosol | - | - | -
ECOAH26: 3 hydroxyacyl CoA dehydratase  3 hydroxy  9Z  hexadecenyl CoA | S 3 hydroxy 9Z hexadecenyl CoA <=> H2O + (E)-hexadec-2-enoyl-CoA | cytosol | - | JKJOLH_02374 | -
ACOAD23f: Acyl CoA dehydrogenase  cis hexadec 9 enoyl CoA | Flavin adenine dinucleotide oxidized + Hexadecenoyl-CoA (n-C16:1CoA) <=> Flavin adenine dinucleotide reduced + (E)-hexadec-2-enoyl-CoA | cytosol | - | - | -
ECOAH27: 3 hydroxyacyl CoA dehydratase  3 hydroxy  7Z  tetradecenyl CoA | S 3 hydroxy 7Z tetradecenyl CoA <=> H2O + Trans cis tetradeca 2 7 dienoyl CoA | cytosol | - | JKJOLH_02374 | -
ACOAD24f: Acyl CoA dehydrogenase  cis tetradec 7 enoyl CoA | Flavin adenine dinucleotide oxidized + Tetradecenoyl-CoA (n-C14:1CoA) <=> Flavin adenine dinucleotide reduced + Trans cis tetradeca 2 7 dienoyl CoA | cytosol | - | - | -
ECOAH28: 3 hydroxyacyl CoA dehydratase  3 hydroxy  5Z  dodedecenyl CoA | S 3 hydroxy 5Z dodedecenyl CoA <=> Trans cis dodedeca 2 5 dienoyl CoA + H2O | cytosol | - | JKJOLH_02374 | -
ACOAD25f: Acyl CoA dehydrogenase  cis dodedec 5 enoyl CoA  C121d5 | Cis dodedec 5 enoyl CoA + Flavin adenine dinucleotide oxidized + H+ <=> Trans cis dodedeca 2 5 dienoyl CoA + Flavin adenine dinucleotide reduced | cytosol | - | - | -
ECOAH30: 3 hydroxyacyl CoA dehydratase  3 hydroxy  7Z  hexadecenyl CoA | S 3 hydroxy 7Z hexadecenyl CoA <=> H2O + Trans cis hexadeca 2 7 dienoyl CoA | cytosol | - | JKJOLH_02374 | -
ACOAD27f: Acyl CoA dehydrogenase  cis hexadec 7 enoyl CoA | Flavin adenine dinucleotide oxidized + Cis hexadec 7 enoyl CoA <=> Flavin adenine dinucleotide reduced + Trans cis hexadeca 2 7 dienoyl CoA | cytosol | - | - | -
ECOAH31: 3 hydroxyacyl CoA dehydratase  3 hydroxy  5Z  tetradecenyl CoA | 3-hydroxy-(5Z)-dodecenoyl-CoA <=> H2O + Trans cis tetradeca 2 5 dienoyl CoA | cytosol | - | JKJOLH_02374 | -
ACOAD28f: Acyl CoA dehydrogenase  cis tetradec 5 enoyl CoA | Flavin adenine dinucleotide oxidized + Cis tetradec 5 enoyl CoATetradecenoyl CoA n C141d5CoA <=> Flavin adenine dinucleotide reduced + Trans cis tetradeca 2 5 dienoyl CoA | cytosol | - | - | -
ECOAH32: 3 hydroxyacyl CoA dehydratase  3 hydroxy  6Z  octadecenyl CoA | S 3 hydroxy 6Z octadecenyl CoA <=> H2O + Trans cis octadeca 2 6 dienoyl CoA | cytosol | - | JKJOLH_02374 | -
ACOAD29f: Acyl CoA dehydrogenase  petroselenyl CoA | Flavin adenine dinucleotide oxidized + Petroselenic coenzyme A + 2 H+ <=> Flavin adenine dinucleotide reduced + Trans cis octadeca 2 6 dienoyl CoA | cytosol | - | - | -
ECOAH33: 3 hydroxyacyl CoA dehydratase  3 hydroxy  4Z  hexadecenyl CoA | S 3 hydroxy 4Z hexadecenyl CoA <=> H2O + Trans cis hexadeca 2 4 dienoyl CoA | cytosol | - | JKJOLH_02374 | -
ACOAD30f: Acyl CoA dehydrogenase  cis hexadec 4 enoyl CoA | Flavin adenine dinucleotide oxidized + Cis hexadec 4 enoyl CoA + H+ <=> Flavin adenine dinucleotide reduced + Trans cis hexadeca 2 4 dienoyl CoA | cytosol | - | - | -
ECOAH34: 3 hydroxyacyl CoA dehydratase  3 hydroxy  9Z 12Z  octadec dienyl CoA | S 3 hydroxy 9Z 12Z octadecedienyl CoA <=> H2O + Trans cis cis octadeca 2 9 12 trienoyl CoA | cytosol | - | JKJOLH_02374 | -
ACOAD31f: Acyl CoA dehydrogenase  linoleic coenzyme A | Flavin adenine dinucleotide oxidized + Linoleic coenzyme A <=> Flavin adenine dinucleotide reduced + Trans cis cis octadeca 2 9 12 trienoyl CoA + 2 H+ | cytosol | - | - | -
ECOAH35: 3 hydroxyacyl CoA dehydratase  3 hydroxy  7Z 10Z  hexadec dienyl CoA | 3-hydroxy-(7Z,10Z)-hexadecadienoyl-CoA <=> H2O + Trans cis cis hexadeca 2 7 10 trienoyl CoA | cytosol | - | JKJOLH_02374 | -
ACOAD32f: Acyl CoA dehydrogenase  cis cis hexadec 7 10 dienoyl CoA | Flavin adenine dinucleotide oxidized + Cis cis hexadec 7 10 dienoyl CoA <=> Flavin adenine dinucleotide reduced + Trans cis cis hexadeca 2 7 10 trienoyl CoA | cytosol | - | - | -
ECOAH36: 3 hydroxyacyl CoA dehydratase  3 hydroxy  5Z 8Z  tetradec dienyl CoA | S 3 hydroxy 5Z 8Z tetradecedienyl CoA <=> H2O + Trans cis cis tetradec 2 5 8 trienoyl CoA | cytosol | - | JKJOLH_02374 | -
ACOAD33f: Acyl CoA dehydrogenase  cis cis tetradec 5 8 dienoyl CoA | Flavin adenine dinucleotide oxidized + Cis cis tetradec 5 8 dienoyl CoA <=> Flavin adenine dinucleotide reduced + Trans cis cis tetradec 2 5 8 trienoyl CoA | cytosol | - | - | -
ECOAH37: 3 hydroxyacyl CoA dehydratase  3 hydroxy  6Z  dodedecenyl CoA | S 3 hydroxy 6Z dodedecenyl CoA <=> Trans cis dodedec 2 6 dienoyl CoA + H2O | cytosol | - | JKJOLH_02374 | -
ECOAH38: 3 hydroxyacyl CoA dehydratase  3 hydroxy  4Z  decenyl CoA | 3 Hydroxy 4Z decenoyl CoA <=> 2 trans 4 cis decadienoyl CoA + H2O | cytosol | - | JKJOLH_02374 | -
ACOAD34f: Acyl CoA dehydrogenase  4 cis decenoyl CoA | 4 cis decenoyl CoA + Flavin adenine dinucleotide oxidized + 2 H+ <=> 2 trans 4 cis decadienoyl CoA + Flavin adenine dinucleotide reduced | cytosol | - | - | -
FACOAL181d11tpp: Fatty acid CoA ligase  octadecenoate transport via vectoral Co A coupling | ATP [cytosol] + Coenzyme A [cytosol] + H+ [periplasm] + Vaccenic acid [periplasm] => AMP [cytosol] + H+ [cytosol] + Diphosphate [cytosol] + Vaccenyl coenzyme A [cytosol] | several | - | JKJOLH_04353 | -
HMR_0260: Palmitoyl Coenzyme A Hydrolase | H2O + Vaccenyl coenzyme A => Coenzyme A + H+ + Vaccenic acid | cytosol | - | JKJOLH_01579 | -
FACOAL181d6t2pp: Fatty acid CoA ligase  petroselenic acid transport via vectoral Co A coupling | ATP [cytosol] + Coenzyme A [cytosol] + H+ [periplasm] + Petroselaidic acid [periplasm] => AMP [cytosol] + H+ [cytosol] + Diphosphate [cytosol] + Petroselenic coenzyme A [cytosol] | several | - | JKJOLH_04353 | -
FACOAL182t2pp: Fatty acid CoA ligase  linoleic acid transport via vectoral Co A coupling | ATP [cytosol] + Coenzyme A [cytosol] + H+ [periplasm] + Linoleic acid (all cis C18:2) n-6 [periplasm] => AMP [cytosol] + H+ [cytosol] + Linoleic coenzyme A [cytosol] + Diphosphate [cytosol] | several | - | JKJOLH_04353 | -
FACOAE1829Z12Z: Linoleoyl-CoA hydrolase (18:2(9Z,12Z)) | H2O + Linoleic coenzyme A => Coenzyme A + H+ + Linoleic acid (all cis C18:2) n-6 | cytosol | 3.1.2.2 | JKJOLH_01579 | -
FACOAL70t2pp: Fatty acid  CoA ligase  heptanoate transport via vectoral Co A coupling | ATP [cytosol] + Coenzyme A [cytosol] + H+ [periplasm] + Heptanoate [periplasm] => AMP [cytosol] + H+ [cytosol] + Heptanoyl-COA [cytosol] + Diphosphate [cytosol] | several | - | JKJOLH_04353 | -
ACOAD10f: Acyl CoA dehydrogenase  heptanoyl CoA | Flavin adenine dinucleotide oxidized + Heptanoyl-COA + 2 H+ <=> Flavin adenine dinucleotide reduced + Hep 2 enoyl CoA | cytosol | - | - | -
ECOAH14: 3 hydroxyacyl CoA dehydratase  3 hydroxyheptanoyl CoA | H2O + Hep 2 enoyl CoA <=> 3 Hydroxyheptanoyl CoA | cytosol | - | JKJOLH_02374 | -
HACD10i: 3 hydroxyacyl CoA dehydrogenase   3 oxoheptaryl CoA | 3 Hydroxyheptanoyl CoA + Nicotinamide adenine dinucleotide => 3 oxoheptanoyl CoA + H+ + Nicotinamide adenine dinucleotide - reduced | cytosol | - | JKJOLH_04356 | -
KAT10: Acetyl CoA C acyltransferase  3 oxoheptaryl CoA | 3 oxoheptanoyl CoA + Coenzyme A => Acetyl-CoA + Pentanoyl-CoA | cytosol | - | JKJOLH_02240 | -
FAS80_L: Fatty acid synthase  n C80   lumped reaction | Acetyl-CoA + 8 H+ + 3 Malonyl CoA + 6 Nicotinamide adenine dinucleotide phosphate - reduced => 3 CO2 + 4 Coenzyme A + 2 H2O + 6 Nicotinamide adenine dinucleotide phosphate + Octanoate (n-C8:0) | cytosol | 2.3.1.85 | JKJOLH_02761 | -
FAS100: Fatty acid synthase  n C100 | 3 H+ + Malonyl CoA + 2 Nicotinamide adenine dinucleotide phosphate - reduced + Octanoate (n-C8:0) => CO2 + Coenzyme A + Decanoate (n-C10:0) + H2O + 2 Nicotinamide adenine dinucleotide phosphate | cytosol | 2.3.1.85 | JKJOLH_02761 | -
FAS120: Fatty acid synthase  n C120 | Decanoate (n-C10:0) + 3 H+ + Malonyl CoA + 2 Nicotinamide adenine dinucleotide phosphate - reduced => CO2 + Coenzyme A + Dodecanoate (n-C12:0) + H2O + 2 Nicotinamide adenine dinucleotide phosphate | cytosol | 2.3.1.85 | JKJOLH_02761 | -
FAS140: Fatty acid synthase  n C140 | Dodecanoate (n-C12:0) + 3 H+ + Malonyl CoA + 2 Nicotinamide adenine dinucleotide phosphate - reduced => CO2 + Coenzyme A + H2O + 2 Nicotinamide adenine dinucleotide phosphate + Tetradecanoate (n-C14:0) | cytosol | 2.3.1.85 | JKJOLH_02761 | -
FAO1: Fatty acid oxidation (tetradecanoate) | ATP + 7 Coenzyme A + 6 Flavin adenine dinucleotide oxidized + 6 H2O + 6 Nicotinamide adenine dinucleotide + Tetradecanoate (n-C14:0) => 7 Acetyl-CoA + AMP + 6 Flavin adenine dinucleotide reduced + 6 H+ + 6 Nicotinamide adenine dinucleotide - reduced + Diphosphate | cytosol | - | JKJOLH_04356 | -
FAS160: Fatty acid synthase  n C160 | 3 H+ + Malonyl CoA + 2 Nicotinamide adenine dinucleotide phosphate - reduced + Tetradecanoate (n-C14:0) => CO2 + Coenzyme A + H2O + Hexadecanoate (n-C16:0) + 2 Nicotinamide adenine dinucleotide phosphate | cytosol | 2.3.1.85 | JKJOLH_02761 | -
FAO2: Fatty acid oxidation (n-C16:0) | ATP + 8 Coenzyme A + 7 Flavin adenine dinucleotide oxidized + 7 H2O + Hexadecanoate (n-C16:0) + 7 Nicotinamide adenine dinucleotide => 8 Acetyl-CoA + AMP + 7 Flavin adenine dinucleotide reduced + 7 H+ + 7 Nicotinamide adenine dinucleotide - reduced + Diphosphate | cytosol | - | JKJOLH_04356 | -
FAS180: Fatty acid synthase  n C180 | 3 H+ + Hexadecanoate (n-C16:0) + Malonyl CoA + 2 Nicotinamide adenine dinucleotide phosphate - reduced => CO2 + Coenzyme A + H2O + 2 Nicotinamide adenine dinucleotide phosphate + Octadecanoate (n-C18:0) | cytosol | 2.3.1.85 | JKJOLH_02761 | -
FAO3: Fatty acid oxidation (octadecanoate) | ATP + 9 Coenzyme A + 8 Flavin adenine dinucleotide oxidized + 8 H2O + 8 Nicotinamide adenine dinucleotide + Octadecanoate (n-C18:0) => 9 Acetyl-CoA + AMP + 8 Flavin adenine dinucleotide reduced + 8 H+ + 8 Nicotinamide adenine dinucleotide - reduced + Diphosphate | cytosol | - | JKJOLH_04356 | -
FAS200 | 3 H+ + Malonyl CoA + 2 Nicotinamide adenine dinucleotide phosphate - reduced + Octadecanoate (n-C18:0) => Arachidic acid + CO2 + Coenzyme A + H2O + 2 Nicotinamide adenine dinucleotide phosphate | cytosol | - | JKJOLH_02761 | -
FAS181: Fatty acid synthase  n C181 | 4 H+ + Hexadecanoate (n-C16:0) + Malonyl CoA + 3 Nicotinamide adenine dinucleotide phosphate - reduced + O2 => CO2 + Coenzyme A + 3 H2O + 3 Nicotinamide adenine dinucleotide phosphate + Octadecenoate (n-C18:1) | cytosol | - | JKJOLH_02761 | -
FAO10 | ATP + 9 Coenzyme A + 7 Flavin adenine dinucleotide oxidized + 8 H2O + 8 Nicotinamide adenine dinucleotide + Octadecenoate (n-C18:1) => 9 Acetyl-CoA + AMP + 7 Flavin adenine dinucleotide reduced + 8 H+ + 8 Nicotinamide adenine dinucleotide - reduced + Diphosphate | cytosol | - | JKJOLH_04356 | -
FAS161: Fatty acid synthase  n C161 | 4 H+ + Malonyl CoA + 3 Nicotinamide adenine dinucleotide phosphate - reduced + O2 + Tetradecanoate (n-C14:0) => CO2 + Coenzyme A + 3 H2O + Hexadecenoate (n-C16:1) + 3 Nicotinamide adenine dinucleotide phosphate | cytosol | - | JKJOLH_02761 | -
FAO11 | ATP + 8 Coenzyme A + 6 Flavin adenine dinucleotide oxidized + 7 H2O + Hexadecenoate (n-C16:1) + 7 Nicotinamide adenine dinucleotide => 8 Acetyl-CoA + AMP + 6 Flavin adenine dinucleotide reduced + 7 H+ + 7 Nicotinamide adenine dinucleotide - reduced + Diphosphate | cytosol | - | JKJOLH_04356 | -
FACOAE50: Fatty acid CoA thioesterase  pentanoate | H2O + Pentanoyl-CoA => Coenzyme A + H+ + Pentanoate | cytosol | - | JKJOLH_01579 | -
FACOAL50i: Fatty acid  CoA ligase  pentanoate | ATP + Coenzyme A + Pentanoate => AMP + Diphosphate + Pentanoyl-CoA | cytosol | - | - | -
FACOAE70: Fatty acid CoA thioesterase  heptanoate | H2O + Heptanoyl-COA => Coenzyme A + H+ + Heptanoate | cytosol | - | JKJOLH_01579 | -
FACOAL_70_c: Acyl-CoA synthetase (7:0) | ATP + Coenzyme A + Heptanoate => AMP + Heptanoyl-COA + Diphosphate | cytosol | - | - | -
FACOAL90t2pp: Fatty acid  CoA ligase  nonanoic acid transport via vectoral Co A coupling | ATP [cytosol] + Coenzyme A [cytosol] + H+ [periplasm] + Nonanoate [periplasm] => AMP [cytosol] + H+ [cytosol] + Nonanoyl CoA [cytosol] + Diphosphate [cytosol] | several | - | JKJOLH_04353 | -
ACOAD11f: Acyl CoA dehydrogenase  nonanoyl CoA | Flavin adenine dinucleotide oxidized + Nonanoyl CoA <=> Flavin adenine dinucleotide reduced + Nona 2 enoyl CoA + 2 H+ | cytosol | - | - | -
ECOAH15: 3 hydroxyacyl CoA dehydratase  3 hydroxynonanoyl CoA | H2O + Nona 2 enoyl CoA <=> 3 Hydroxynonanoyl CoA | cytosol | - | JKJOLH_02374 | -
HACD11i: 3 hydroxyacyl CoA dehydrogenase  3 oxononaryl CoA | 3 Hydroxynonanoyl CoA + Nicotinamide adenine dinucleotide => 3 Oxononanoyl CoA + H+ + Nicotinamide adenine dinucleotide - reduced | cytosol | - | JKJOLH_04356 | -
KAT11: Acetyl CoA C acyltransferase  3 oxononaryl CoA | 3 Oxononanoyl CoA + Coenzyme A => Acetyl-CoA + Heptanoyl-COA | cytosol | - | JKJOLH_02240 | -
FACOAE90: Fatty acid CoA thioesterase  nonanoate | H2O + Nonanoyl CoA => Coenzyme A + H+ + Nonanoate | cytosol | - | JKJOLH_01579 | -
FACOAL90i: Fatty acid  CoA ligase  nonanoic acid | ATP + Coenzyme A + Nonanoate => AMP + Nonanoyl CoA + Diphosphate | cytosol | - | - | -
FACOALP100t2pp: Fatty acid  CoA ligase  Phenyl decanoate transport via vectoral Co A coupling | ATP [cytosol] + Coenzyme A [cytosol] + H+ [periplasm] + 10 Phenyldecanoic acid [periplasm] => AMP [cytosol] + H+ [cytosol] + Phenyl Decanoyl CoA Phe C100CoA [cytosol] + Diphosphate [cytosol] | several | - | JKJOLH_04353 | -
ACOAD12f: Acyl CoA dehydrogenase  Phenyldecanoyl CoA | Flavin adenine dinucleotide oxidized + Phenyl Decanoyl CoA Phe C100CoA + 2 H+ <=> Flavin adenine dinucleotide reduced + Phenyl deca 2 enoyl CoA | cytosol | - | JKJOLH_01901 | -
ECOAH16: 3 hydroxyacyl CoA dehydratase  3 hydroxyphenyldecanoyl CoA | H2O + Phenyl deca 2 enoyl CoA <=> 3 Hydroxyphenyldecanoyl CoA | cytosol | - | JKJOLH_02374 | -
HACD12i: 3 hydroxyacyl CoA dehydrogenase  3 oxophenydecanoyl CoA | 3 Hydroxyphenyldecanoyl CoA + Nicotinamide adenine dinucleotide => 3 Oxophenyldecanoyl CoA + H+ + Nicotinamide adenine dinucleotide - reduced | cytosol | - | - | -
FACOALP50t2pp: Fatty acid  CoA ligase  Phenyl pentanoate transport via vectoral Co A coupling | ATP [cytosol] + Coenzyme A [cytosol] + H+ [periplasm] + 5 phenylvaleric acid [periplasm] => AMP [cytosol] + H+ [cytosol] + Diphosphate [cytosol] + Phenyl Pentanoyl CoA Phe C50CoA [cytosol] | several | - | JKJOLH_04353 | -
ACOAD17f: Acyl CoA dehydrogenase  Phenylpentanoyl CoA | Flavin adenine dinucleotide oxidized + Phenyl Pentanoyl CoA Phe C50CoA + 2 H+ <=> Flavin adenine dinucleotide reduced + Phenyl pent 2 enoyl CoA | cytosol | - | JKJOLH_01901 | -
ECOAH21: 3 hydroxyacyl CoA dehydratase  3 hydroxyphenylpentanoyl CoA | H2O + Phenyl pent 2 enoyl CoA <=> 3 Hydroxyphenylpentanoyl CoA | cytosol | - | JKJOLH_02374 | -
HACD17i: 3 hydroxyacyl CoA dehydrogenase  3 oxophenypentanoyl CoA | 3 Hydroxyphenylpentanoyl CoA + Nicotinamide adenine dinucleotide => 3 Oxophenylpentanoyl CoA + H+ + Nicotinamide adenine dinucleotide - reduced | cytosol | - | - | -
KAT17: Acetyl CoA C acyltransferase  3 oxophenylpentaoyl CoA | 3 Oxophenylpentanoyl CoA + Coenzyme A => Acetyl-CoA + 3 Phenyl propionyl CoA Phe C30 CoA | cytosol | - | - | -
ACOAD19f: Acyl CoA dehydrogenase  Phenylpropionyl CoA | Flavin adenine dinucleotide oxidized + 3 Phenyl propionyl CoA Phe C30 CoA + 2 H+ <=> Cinnamoyl CoA + Flavin adenine dinucleotide reduced | cytosol | - | JKJOLH_01901 | -
CINNMCOAH: Cinnamoyl CoA Hydrolase | Cinnamoyl CoA + H2O => Trans-Cinnamate + Coenzyme A + H+ | cytosol | - | - | -
FACOALP60t2pp: Fatty acid  CoA ligase  Phenyl hexanoate transport via vectoral Co A coupling | ATP [cytosol] + Coenzyme A [cytosol] + H+ [periplasm] + 6 Phenylhexanoic acid [periplasm] => AMP [cytosol] + H+ [cytosol] + Phenyl Hexanoyl CoA Phe C160CoA [cytosol] + Diphosphate [cytosol] | several | - | JKJOLH_04353 | -
ACOAD16f: Acyl CoA dehydrogenase  Phenylhexanoyl CoA | Flavin adenine dinucleotide oxidized + Phenyl Hexanoyl CoA Phe C160CoA + 2 H+ <=> Flavin adenine dinucleotide reduced + Phenyl hexa 2 enoyl CoA | cytosol | - | JKJOLH_01901 | -
ECOAH20: 3 hydroxyacyl CoA dehydratase  3 hydroxyphenylhexanoyl CoA | H2O + Phenyl hexa 2 enoyl CoA <=> 3 Hydroxyphenylhexanoyl CoA | cytosol | - | JKJOLH_02374 | -
HACD16i: 3 hydroxyacyl CoA dehydrogenase  3 oxophenyhexanoyl CoA | 3 Hydroxyphenylhexanoyl CoA + Nicotinamide adenine dinucleotide => 3 Oxophenylhexanoyl CoA + H+ + Nicotinamide adenine dinucleotide - reduced | cytosol | - | - | -
KAT16: Acetyl CoA C acyltransferase  3 oxophenylhexanoyl CoA | 3 Oxophenylhexanoyl CoA + Coenzyme A => Acetyl-CoA + 4 Phenyl butyryl CoA Phe C4CoA | cytosol | - | - | -
ACOAD18f: Acyl CoA dehydrogenase  Phenylbutyryl CoA | Flavin adenine dinucleotide oxidized + 4 Phenyl butyryl CoA Phe C4CoA + 2 H+ <=> Flavin adenine dinucleotide reduced + 4 Phenyl but 2 enoyl CoA | cytosol | - | JKJOLH_01901 | -
ECOAH22: 3 hydroxyacyl CoA dehydratase  3 hydroxyphenylbutyryl CoA | H2O + 4 Phenyl but 2 enoyl CoA <=> 3 Hydroxyphenylbutanoyl CoA | cytosol | - | JKJOLH_02374 | -
HACD18i: 3 hydroxyacyl CoA dehydrogenase  3 oxophenybutyryl CoA | 3 Hydroxyphenylbutanoyl CoA + Nicotinamide adenine dinucleotide => 3 Oxophenylbutanoyl CoA + H+ + Nicotinamide adenine dinucleotide - reduced | cytosol | - | - | -
KAT18: Acetyl CoA C acyltransferase  3 oxophenylbutyryl CoA | 3 Oxophenylbutanoyl CoA + Coenzyme A => Acetyl-CoA + Phenylacetyl-CoA | cytosol | - | - | -
FACOALP70t2pp: Fatty acid  CoA ligase  Phenyl heptanoate transport via vectoral Co A coupling | ATP [cytosol] + Coenzyme A [cytosol] + H+ [periplasm] + 7 Phenylheptanoic acid [periplasm] => AMP [cytosol] + H+ [cytosol] + Phenyl Heptanoyl CoA Phe C70CoA [cytosol] + Diphosphate [cytosol] | several | - | JKJOLH_04353 | -
ACOAD15f: Acyl CoA dehydrogenase  Phenylheptanoyl CoA | Flavin adenine dinucleotide oxidized + Phenyl Heptanoyl CoA Phe C70CoA + 2 H+ <=> Flavin adenine dinucleotide reduced + Phenyl hepta 2 enoyl CoA | cytosol | - | JKJOLH_01901 | -
ECOAH19: 3 hydroxyacyl CoA dehydratase  3 hydroxyphenylheptanoyl CoA | H2O + Phenyl hepta 2 enoyl CoA <=> 3 Hydroxyphenylheptanoyl CoA | cytosol | - | JKJOLH_02374 | -
HACD15i: 3 hydroxyacyl CoA dehydrogenase  3 oxophenyheptanoyl CoA | 3 Hydroxyphenylheptanoyl CoA + Nicotinamide adenine dinucleotide => 3 Oxophenylheptanoyl CoA + H+ + Nicotinamide adenine dinucleotide - reduced | cytosol | - | - | -
FACOALP80t2pp: Fatty acid  CoA ligase  Phenyl octanoate transport via vectoral Co A coupling | ATP [cytosol] + Coenzyme A [cytosol] + H+ [periplasm] + 8 Phenyloctanoic acid [periplasm] => AMP [cytosol] + H+ [cytosol] + Phenyl Octanoyl CoA Phe C80CoA [cytosol] + Diphosphate [cytosol] | several | - | JKJOLH_04353 | -
ACOAD14f: Acyl CoA dehydrogenase  Phenyloctanoyl CoA | Flavin adenine dinucleotide oxidized + Phenyl Octanoyl CoA Phe C80CoA + 2 H+ <=> Flavin adenine dinucleotide reduced + Phenyl octa 2 enoyl CoA | cytosol | - | JKJOLH_01901 | -
ECOAH18: 3 hydroxyacyl CoA dehydratase  3 hydroxyphenyloctanoyl CoA | H2O + Phenyl octa 2 enoyl CoA <=> 3 Hydroxyphenyloctanoyl CoA | cytosol | - | JKJOLH_02374 | -
HACD14i: 3 hydroxyacyl CoA dehydrogenase  3 oxophenyoctanoyl CoA | 3 Hydroxyphenyloctanoyl CoA + Nicotinamide adenine dinucleotide => 3 Oxophenyloctanoyl CoA + H+ + Nicotinamide adenine dinucleotide - reduced | cytosol | - | - | -
FACOALP90t2pp: Fatty acid  CoA ligase  Phenyl nonanoate transport via vectoral Co A coupling | ATP [cytosol] + Coenzyme A [cytosol] + H+ [periplasm] + 9 Phenylnonanoic acid [periplasm] => AMP [cytosol] + H+ [cytosol] + Phenyl nonanoyl CoA Phe C90CoA [cytosol] + Diphosphate [cytosol] | several | - | JKJOLH_04353 | -
ACOAD13f: Acyl CoA dehydrogenase  Phenylnonanoyl CoA | Flavin adenine dinucleotide oxidized + Phenyl nonanoyl CoA Phe C90CoA + 2 H+ <=> Flavin adenine dinucleotide reduced + Phenyl nona 2 enoyl CoA | cytosol | - | JKJOLH_01901 | -
ECOAH17: 3 hydroxyacyl CoA dehydratase  3 hydroxyphenylnonanoyl CoA | H2O + Phenyl nona 2 enoyl CoA <=> 3 Hydroxyphenylnonanoyl CoA | cytosol | - | JKJOLH_02374 | -
HACD13i: 3 hydroxyacyl CoA dehydrogenase  3 oxophenynonanoyl CoA | 3 Hydroxyphenylnonanoyl CoA + Nicotinamide adenine dinucleotide => 3 Oxophenylnonanoyl CoA + H+ + Nicotinamide adenine dinucleotide - reduced | cytosol | - | - | -
FACOALT60t2pp: Fatty acid  CoA ligase  6 acetylthiohexanoate transport via vectoral Co A coupling | 6 acetylthiohexanoic acid [periplasm] + ATP [cytosol] + Coenzyme A [cytosol] + H+ [periplasm] => 6 Acetylthiohexanoyl CoA [cytosol] + AMP [cytosol] + H+ [cytosol] + Diphosphate [cytosol] | several | - | JKJOLH_04353 | -
ACOAD20f: Acyl CoA dehydrogenase  6 acetylthiohexanoyl CoA | 6 Acetylthiohexanoyl CoA + Flavin adenine dinucleotide oxidized + 2 H+ <=> 6 acetylthiohex 2 enoyl CoA + Flavin adenine dinucleotide reduced | cytosol | - | - | -
ECOAH23: 3 hydroxyacyl CoA dehydratase  3 hydroxy 6 acetylthiohexanoyl CoA | 6 acetylthiohex 2 enoyl CoA + H2O <=> 3 Hydroxy 6 acetylthiohexanoyl CoA | cytosol | - | JKJOLH_02374 | -
HACD19i: 3 hydroxyacyl CoA dehydrogenase  3 oxo 6acetylthiohexanoyl CoA | 3 Hydroxy 6 acetylthiohexanoyl CoA + Nicotinamide adenine dinucleotide => 3 Oxo 6 acetylthiohexanoyl CoA + H+ + Nicotinamide adenine dinucleotide - reduced | cytosol | - | JKJOLH_04356 | -
KAT19: Acetyl CoA C acyltransferase  3 oxo 6 acetylthiohexanoyl CoA | 3 Oxo 6 acetylthiohexanoyl CoA + Coenzyme A => 4 Acetylthiobutanoyl CoA + Acetyl-CoA | cytosol | - | JKJOLH_02240 | -
ACOAD21f: Acyl CoA dehydrogenase  4 acetylthiobutanoyl CoA | 4 Acetylthiobutanoyl CoA + Flavin adenine dinucleotide oxidized + 2 H+ <=> 4 acetylthiobut 2 enoyl CoA + Flavin adenine dinucleotide reduced | cytosol | - | - | -
ECOAH24: 3 hydroxyacyl CoA dehydratase  3 hydroxy 4 acetylthiobutanoyl CoA | 4 acetylthiobut 2 enoyl CoA + H2O <=> 3 Hydroxy 4 acetylthiobutanyl CoA | cytosol | - | JKJOLH_02374 | -
HACD20i: 3 hydroxyacyl CoA dehydrogenase  3 oxo  11Z  octadecenyl CoA | 3 hydroxy 11Z octadecenyl CoA + Nicotinamide adenine dinucleotide => 3 oxo 11Z octadecenyl CoA + H+ + Nicotinamide adenine dinucleotide - reduced | cytosol | - | JKJOLH_04356 | -
KAT20: Acetyl CoA C acyltransferase  cis hexadec 9 enoyl CoA | 3 oxo 11Z octadecenyl CoA + Coenzyme A => Acetyl-CoA + Hexadecenoyl-CoA (n-C16:1CoA) | cytosol | - | JKJOLH_02240 | -
HACD21i: 3 hydroxyacyl CoA dehydrogenase  3 oxo  9Z  hexadecenyl CoA | S 3 hydroxy 9Z hexadecenyl CoA + Nicotinamide adenine dinucleotide => 3 oxo 9Z hexadecenyl CoA + H+ + Nicotinamide adenine dinucleotide - reduced | cytosol | - | JKJOLH_04356 | -
KAT21: Acetyl CoA C acyltransferase  cis tetradec 7 enoyl CoA | 3 oxo 9Z hexadecenyl CoA + Coenzyme A => Acetyl-CoA + Tetradecenoyl-CoA (n-C14:1CoA) | cytosol | - | JKJOLH_02240 | -
HACD22i: 3 hydroxyacyl CoA dehydrogenase  3 oxo  7Z  tetradecenyl CoA | S 3 hydroxy 7Z tetradecenyl CoA + Nicotinamide adenine dinucleotide => 3 oxo 7Z tetradecenyl CoA + H+ + Nicotinamide adenine dinucleotide - reduced | cytosol | - | JKJOLH_04356 | -
KAT22: Acetyl CoA C acyltransferase  cis dodedec 5 enoyl CoA  C121d5 | 3 oxo 7Z tetradecenyl CoA + Coenzyme A => Acetyl-CoA + Cis dodedec 5 enoyl CoA | cytosol | - | JKJOLH_02240 | -
HACD23i: 3 hydroxyacyl CoA dehydrogenase  3 oxo  5Z  dodedecenyl CoA | S 3 hydroxy 5Z dodedecenyl CoA + Nicotinamide adenine dinucleotide => 3 oxo 5Z dodedecenyl CoA + H+ + Nicotinamide adenine dinucleotide - reduced | cytosol | - | JKJOLH_04356 | -
KAT23: Acetyl CoA C acyltransferase  cis dec 3 enoyl CoA  C101d3 | 3 oxo 5Z dodedecenyl CoA + Coenzyme A => Acetyl-CoA + 1-decanoyl-CoA | cytosol | - | JKJOLH_02240 | -
23CTI1: Decenyl coa cis trans isomerization  cis dec 3 enoyl CoA | 1-decanoyl-CoA => Trans-Dec-2-enoyl-CoA + H+ | cytosol | - | - | -
HACD24i: 3 hydroxyacyl CoA dehydrogenase  3 oxo  9Z  octadecenyl CoA | S 3 hydroxy 9Z octadecenyl CoA + Nicotinamide adenine dinucleotide => 3 oxo 9Z octadecenyl CoA + H+ + Nicotinamide adenine dinucleotide - reduced | cytosol | - | JKJOLH_04356 | -
KAT24: Acetyl CoA C acyltransferase  cis hexadec 7 enoyl CoA | 3 oxo 9Z octadecenyl CoA + Coenzyme A => Acetyl-CoA + Cis hexadec 7 enoyl CoA | cytosol | - | JKJOLH_02240 | -
HACD25i: 3 hydroxyacyl CoA dehydrogenase  3 oxo  7Z  hexadecenyl CoA | S 3 hydroxy 7Z hexadecenyl CoA + Nicotinamide adenine dinucleotide => 3 oxo 7Z hexadecenyl CoA + H+ + Nicotinamide adenine dinucleotide - reduced | cytosol | - | JKJOLH_04356 | -
KAT25: Acetyl CoA C acyltransferase  cis tetradec 5 enoyl CoA | 3 oxo 7Z hexadecenyl CoA + Coenzyme A => Acetyl-CoA + Cis tetradec 5 enoyl CoATetradecenoyl CoA n C141d5CoA | cytosol | - | JKJOLH_02240 | -
HACD26i: 3 hydroxyacyl CoA dehydrogenase  3 oxo  5Z  tetradecenyl CoA | 3-hydroxy-(5Z)-dodecenoyl-CoA + Nicotinamide adenine dinucleotide => 3 oxo 5Z tetradecenyl CoA + H+ + Nicotinamide adenine dinucleotide - reduced | cytosol | - | JKJOLH_04356 | -
KAT26: Acetyl CoA C acyltransferase  cis dodedec 3 enoyl CoA  C121d3 | 3 oxo 5Z tetradecenyl CoA + Coenzyme A => Acetyl-CoA + Cis dodedec 3 enoyl CoAdodedecenoyl CoA n C121d3CoA | cytosol | - | JKJOLH_02240 | -
23CTI2: Dodecenyl coa cis trans isomerization  cis dodec 3 enoyl CoA | Cis dodedec 3 enoyl CoAdodedecenoyl CoA n C121d3CoA => Trans-Dodec-2-enoyl-CoA | cytosol | - | - | -
HACD27i: 3 hydroxyacyl CoA dehydrogenase  3 oxo  6Z  octadecenyl CoA | S 3 hydroxy 6Z octadecenyl CoA + Nicotinamide adenine dinucleotide => 3 oxo 6Z octadecenyl CoA + H+ + Nicotinamide adenine dinucleotide - reduced | cytosol | - | JKJOLH_04356 | -
KAT27: Acetyl CoA C acyltransferase  cis hexadec 4 enoyl CoA | 3 oxo 6Z octadecenyl CoA + Coenzyme A => Acetyl-CoA + Cis hexadec 4 enoyl CoA | cytosol | - | JKJOLH_02240 | -
HACD28i: 3 hydroxyacyl CoA dehydrogenase  3 oxo  4Z  hexadecenyl CoA | S 3 hydroxy 4Z hexadecenyl CoA + Nicotinamide adenine dinucleotide => 3 oxo 4Z hexadecenyl CoA + H+ + Nicotinamide adenine dinucleotide - reduced | cytosol | - | JKJOLH_04356 | -
KAT28: Acetyl CoA C acyltransferase  cis tetradec 2 enoyl CoA | 3 oxo 4Z hexadecenyl CoA + Coenzyme A => Acetyl-CoA + Cis tetradec 2 enoyl CoATetradecenoyl CoA n C141 2Z CoA | cytosol | - | JKJOLH_02240 | -
CTI1: Cis trans enoyl CoA isomerase  cis tetradec 2 enoyl CoA | Cis tetradec 2 enoyl CoATetradecenoyl CoA n C141 2Z CoA <=> Trans-Tetradec-2-enoyl-CoA | cytosol | - | - | -
HACD29i: 3 hydroxyacyl CoA dehydrogenase  3 oxo  9Z 12Z  octadec dienyl CoA | S 3 hydroxy 9Z 12Z octadecedienyl CoA + Nicotinamide adenine dinucleotide => 3 oxo 9Z 12Z octadec dienyl CoA + H+ + Nicotinamide adenine dinucleotide - reduced | cytosol | - | JKJOLH_04356 | -
KAT29: Acetyl CoA C acyltransferase  cis cis hexadec 7 10 dienoyl CoA | 3 oxo 9Z 12Z octadec dienyl CoA + Coenzyme A => Acetyl-CoA + Cis cis hexadec 7 10 dienoyl CoA | cytosol | - | JKJOLH_02240 | -
HACD30i: 3 hydroxyacyl CoA dehydrogenase  3 oxo  7Z 10Z  hexadec dienyl CoA | 3-hydroxy-(7Z,10Z)-hexadecadienoyl-CoA + Nicotinamide adenine dinucleotide => 3-oxo-(7Z,10Z)-hexadecadienoyl-CoA + H+ + Nicotinamide adenine dinucleotide - reduced | cytosol | - | JKJOLH_04356 | -
KAT30: Acetyl CoA C acyltransferase  cis cis tetradec 5 8 dienoyl CoA | 3-oxo-(7Z,10Z)-hexadecadienoyl-CoA + Coenzyme A => Acetyl-CoA + Cis cis tetradec 5 8 dienoyl CoA | cytosol | - | JKJOLH_02240 | -
HACD31i: 3 hydroxyacyl CoA dehydrogenase  3 oxo  5Z 8Z  tetradec dienyl CoA | S 3 hydroxy 5Z 8Z tetradecedienyl CoA + Nicotinamide adenine dinucleotide => 3 oxo 5Z 8Z tetradec dienyl CoA + H+ + Nicotinamide adenine dinucleotide - reduced | cytosol | - | JKJOLH_04356 | -
KAT31: Acetyl CoA C acyltransferase  cis cis dodedec 3 6 dienoyl CoA | 3 oxo 5Z 8Z tetradec dienyl CoA + Coenzyme A => Acetyl-CoA + Cis cis dodedec 3 6 dienoyl CoA | cytosol | - | JKJOLH_02240 | -
23CTI3: Cis trans isomerization  cis trans isomerization  3Z 6Z dodec dienoyl CoA | Cis cis dodedec 3 6 dienoyl CoA => Trans cis dodedec 2 6 dienoyl CoA | cytosol | - | - | -
HACD32i: 3 hydroxyacyl CoA dehydrogenase  3 oxo  6Z  dodedecenyl CoA | S 3 hydroxy 6Z dodedecenyl CoA + Nicotinamide adenine dinucleotide => 3 oxo 6Z dodedecenyl CoA + H+ + Nicotinamide adenine dinucleotide - reduced | cytosol | - | JKJOLH_04356 | -
KAT32: Acetyl CoA C acyltransferase  4 cis decenoyl CoA | 3 oxo 6Z dodedecenyl CoA + Coenzyme A => Acetyl-CoA + 4 cis decenoyl CoA | cytosol | - | JKJOLH_02240 | -
HACD33i: 3 hydroxyacyl CoA dehydrogenase  3 oxo  4Z  decenyl CoA | 3 Hydroxy 4Z decenoyl CoA + Nicotinamide adenine dinucleotide => 3 oxo 4Z decenoyl CoA + H+ + Nicotinamide adenine dinucleotide - reduced | cytosol | - | JKJOLH_04356 | -
MCD: Malonyl-CoA Decarboxylase cytoplasmic | H+ + Malonyl CoA => Acetyl-CoA + CO2 | cytosol | 4.1.1.9 | JKJOLH_02045 | -
PHDCATA | Acyl carrier protein + Phenol palmitic coenzyme A <=> Coenzyme A + Phenol palmitic acid ACP | cytosol | - | - | -